Reactions with no subsystem in Streptococcus mutans NV1996
Subsystem of AGORA2 Streptococcus mutans NV1996, a genome-scale metabolic model of Streptococcus mutans NV1996, version 2.01. It holds 9 reactions and 13 genes.

- ADP [cytosol] + 4 H+ [extracellular space] + phosphate [cytosol] -> ATP [cytosol] + H2O [cytosol] + 3 H+ [cytosol]. ATP synthase (four protons for one ATP) (EC 3.6.3.14), encoded by SMU77_RS07225 and unknown genes and (SMU77_RS07220 or I6L88_RS02085) and SMU77_RS07240 and unknown gene and SMU77_RS07235 and SMU77_RS07230.
- 2 H+ [cytosol] + 0.5 O2 [cytosol] + Ubiquinol-8 [cytosol] -> H2O [cytosol] + 2 H+ [extracellular space] + Ubiquinone-8 [cytosol]. cytochrome oxidase bd (ubiquinol-8: 2 protons) (EC 1.10.3.14), encoded by SMU77_RS06380 and unknown genes and SMU77_RS06375 and unknown genes.
- 2 Fe2+ + H+ + NAD+ <-> 2 Fe3+ + NADH in the cytosol. Fe2 NAD oxidoreductase, encoded by SMU77_RS02660.
- 0.0079397 10-Formyltetrahydrofolate + 0.0079397 2-Demethylmenaquinone 8 + 0.0079397 5-Methyltetrahydrofolate + 0.0079397 acyl carrier protein + 0.0018061 Peptidoglycan polymer (n subunits) + 0.0079397 Adenosylcobalamin + 0.0018061 Anteisoheptadecanoyllipoteichoic acid (n=24), linked, unsubstituted + 0.0018061 Anteisoheptadecanoyllipoteichoic acid (n=24), linked, N-acetyl-D-glucosamine + 0.0018061 Anteisoheptadecanoyllipoteichoic acid (n=24), linked, D-alanine substituted + 0.0018061 Anteisoheptadecanoyllipoteichoic acid (n=24), linked, glucose substituted + 0.26756 L-alanine + 0.0079397 S-Adenosyl-L-methionine + 0.1934 L-arginine + 0.14833 L-asparagine + 0.14833 L-aspartate + 41.2914 ATP + 0.0079397 calcium(2+) + 0.0079397 Chloride + 0.0085871 cardiolipin (tetraoctadecanoyl, n-C18:0) + 0.0085871 cardiolipin (14-methyl-hexadecanoyl, anteiso-C17) + 0.0085871 cardiolipin (15-methyl-hexadecanoyl, iso-C17) + 0.0079397 CoA + 0.0079397 Co2+ + 0.026124 CTP + 0.0079397 Cu2+ + 0.056954 L-cysteine + 0.016986 dATP + 0.0098908 dCTP + 0.0098908 dGTP + DNA replication + 0.016986 dTTP + 0.0079397 FAD + 0.0079397 Fe2+ + 0.0079397 Fe3+ + 0.261 L-glutamine + 0.261 L-glutamate + 0.40933 Glycine + 0.0018061 glycerol teichoic acid (n=45), linked, unsubstituted + 0.0018061 glycerol teichoic acid (n=45), linked, D-ala substituted + 0.0018061 glycerol teichoic acid (n=45), linked, glucose substituted + 0.0079397 Reduced glutathione + 0.042403 GTP + 41.257 H+ + 0.081948 L-histidine + 0.0018061 Isoheptadecanoyllipoteichoic acid (n=24), linked, unsubstituted + 0.0018061 Isoheptadecanoyllipoteichoic acid (n=24), linked, N-acetyl-D-glucosamine + 0.0018061 Isoheptadecanoyllipoteichoic acid (n=24), linked, D-alanine substituted + 0.0018061 Isoheptadecanoyllipoteichoic acid (n=24), linked, glucose substituted + 0.27043 L-isoleucine + 0.0079397 potassium + 0.34746 L-leucine + 0.3237 L-lysine + 0.1135 L-methionine + 0.0079397 magnesium + 0.0079397 Mn2+ + 0.0079397 Menaquinone 8 + 0.0079397 NAD+ + 0.0079397 NADP+ + 0.0085871 phosphatidylethanolamine (dioctadecanoyl, n-C18:0) + 0.0085871 Phosphatidylethanolamine (14-methyl-hexadecanoyl, anteiso-C17) + 0.0085871 Phosphatidylethanolamine (15-methyl-hexadecanoyl, iso-C17) + 0.0085871 Phosphatidylglycerol (dioctadecanoyl, n-C18:0) + 0.0085871 Phosphatidylglycerol (14-methyl-hexadecanoyl, anteiso-C17) + 0.0085871 Phosphatidylglycerol (15-methyl-hexadecanoyl, iso-C17) + 0.17619 L-phenylalanine + 0.0079397 Protoheme + 0.16103 L-proline + Protein biosynthesis + 0.0079397 Putrescine + 0.0079397 Pyridoxal 5-phosphate + 0.0079397 Ubiquinone-8 + 0.0079397 Riboflavin + RNA transcription + 0.21675 L-serine + 0.0079397 Siroheme + 0.0079397 sulfate + 0.0079397 Spermidine + 0.0018061 Stearoyllipoteichoic acid (n=24), linked, unsubstituted + 0.0018061 Stearoyllipoteichoic acid (n=24), linked, N-acetyl-D-glucosamine + 0.0018061 Stearoyllipoteichoic acid (n=24), linked, D-alanine substituted + 0.0018061 Stearoyllipoteichoic acid (n=24), linked, glucose substituted + 0.0018061 minor teichoic acid (acetylgalactosamine glucose phosphate, n=30) + 0.0079397 5,6,7,8-Tetrahydrofolate + 0.0079397 Thiamine diphosphate + 0.18684 L-threonine + 0.054496 L-tryptophan + 0.11104 L-tyrosine + 0.0018061 Undecaprenyl diphosphate + 0.028225 UTP + 0.30772 L-valine + 0.0079397 Zinc -> 0.0072242 Peptidoglycan polymer (n-1 subunits) + 41.257 ADP + 0.0079397 apoprotein + Produced biomass + 0.0079397 Cobinamide + 0.0079397 5,6-Dimethylbenzimidazole + 45.354 H2O + 41.2491 phosphate + 0.1849 Diphosphate in the cytosol. bio1, no gene assigned.
- H+ + NADH + Riboflavin -> NAD+ + Reduced riboflavin in the cytosol. flavin reductase (NAD) (EC 1.5.1.36, 1.5.1.41), encoded by SMU77_RS00255.
- Reduced ferredoxin + NADP+ <-> Oxidized ferredoxin + H+ + NADPH in the cytosol. ferredoxin oxidoreductase (EC 1.18.1.2), encoded by WP_002275209.1.
- H+ + Menaquinone 8 + NADH -> Menaquinol 8 + NAD+ in the cytosol. NADH dehydrogenase (menaquinone-8 & 0 protons) (EC 1.6.5.3), encoded by I6L88_RS06350 or WP_019312489.1.
- H+ + NADH + Ubiquinone-8 -> NAD+ + Ubiquinol-8 in the cytosol. NADH dehydrogenase (ubiquinone-8 ) (EC 1.6.5.3), encoded by I6L88_RS06350 or WP_019312489.1.
- 2-Demethylmenaquinone 8 + H+ + NADH -> 2-Demethylmenaquinol 8 + NAD+ in the cytosol. NADH dehydrogenase (demethylmenaquinone-8 & 0 protons) (EC 1.6.5.3), encoded by I6L88_RS06350 or WP_019312489.1.